One subsystem of Path2Models BMID000000140840, a genome-scale metabolic model of Helicobacter pylori (strain G27): 1 reaction and 4 genes.
The model assigns no subsystems; reactions are grouped by the KEGG pathway of their KEGG reaction, so a group may be only a fragment of its pathway. Arrows are two-way because the pipeline did not curate directions.

reaction | equation | compartment | EC | gene rule | PMID
R08034 | 2,4-Diamino-6-nitrotoluene <=> 2,4-Diamino-6-hydroxylaminotoluene | intracellular | 1.12.7.2, 1.12.99.6, 1.2.7.1, 1.2.7.4, 1.2.99.2, 2.1.1.245 | HPG27_1050 or HPG27_1051 or HPG27_1052 or HPG27_1053 | -

Subsystem: Nitrotoluene degradation